Path2Models BMID000000141748: Biosynthesis of type II polyketide products
Organism: Microbacterium testaceum (strain StLB037)
4 reactions and 1 gene.
The model assigns no subsystems; reactions are grouped by the KEGG pathway of their KEGG reaction, so a group may be only a fragment of its pathway. Arrows are two-way because the pipeline did not curate directions.

1. FMNH2:NAD+ oxidoreductase (MNXR55427_i), EC 1.5.1.-, 1.5.1.29, 1.5.1.39, 1.5.1.41, 1.5.1.42
   2 H(+) + NADH(2-) + flavin mononucleotide ⇌ FMNH2 + NAD(+)  (intracellular)
   Genes: MTES_0335

2. R06696 (MNXR60232_i)
   H2O + Dihydrokalafungin ⇌ dioxygen + 5-Deoxodihydrokalafungin  (intracellular)

3. R09308 (MNXR18772_i), EC 4.2.1.-
   H2O + (S)-DNPA ⇌ 2-((1R,3S),-1',9'-dihydroxy-1'-methyl-10'-oxo-3',4',5',10'-tetrahydro-1H-benzo[g]isochromen-3'-yl)acetate  (intracellular)

4. R09307 (MNXR18771_i)
   (S)-4-(3'-acetyl-5'-hydroxy-4'-oxo-1',4'-dihydronapthalen-2'-yl)-3-hydroxybutanoate ⇌ 2-((1R,3S),-1',9'-dihydroxy-1'-methyl-10'-oxo-3',4',5',10'-tetrahydro-1H-benzo[g]isochromen-3'-yl)acetate  (intracellular)